One subsystem of filtered-Reactions.tbl (DriesClose/Validation-PaRMMoSaHN), a genome-scale metabolic model of an organism or community that the file does not name: 3 reactions and 3 genes.

1. malonyl-CoA carboxy-lyase (acetyl-CoA-forming), EC 4.1.1.9
   H+ + Malonyl-CoA => CO2 + Acetyl-CoA  (cytosol)
   Genes: BPNJPA_01105

2. Methylmalonyl-CoA carboxy-lyase, EC 4.1.1.9
   Methylmalonyl-CoA => CO2 + Propionyl-CoA  (cytosol)
   Genes: BPNJPA_01105

3. methylmalonyl-CoA carboxy-lyase, EC 7.2.4.3, 4.1.1.41
   H+ + L-methylmalonyl-CoA => CO2 + Propionyl-CoA  (cytosol)
   Genes: (BPNJPA_01105 or BPNJPA_07110) and BPNJPA_07125

Subsystem: curacin A biosynthesis